One subsystem of S98_minglc_871_04-11-2021 (andreas-wagner-uzh/community-assembly-2022), a genome-scale metabolic model of an organism or community that the file does not name: 12 reactions.
The model file names no subsystems; reactions are grouped by the subsystem or pathway that their identifiers have in BiGG, VMH, KEGG or MetaCyc, so a group may be only a fragment of its pathway.

1. 2-Carboxy-2,5-dihydro-5-oxofuran-2-acetate lyase (decyclizing)
   4-Carboxymuconolactone <-> 3-Carboxy-cis,cis-muconate  (cytosol)

2. 2-hydroxymuconic semi-aldehyde
   H2O + 2-Hydroxymuconic semialdehyde -> for + op4en  (cytosol)

3. 2-Hydroxymuconate semialdehyde:NAD+ 6-oxidoreductase
   H2O + NAD + 2-Hydroxymuconic semialdehyde -> NADH + H+ + 2-Hydroxymuconate  (cytosol)

4. (S)-5-oxo-2,5-dihydrofuran-2-acetate delta3-delat2-isomerase
   (+)-Muconolactone <-> 3-oxoadipate-enol-lactone  (cytosol)

5. Protocatechuate:oxygen 4,5-oxidoreductase (decyclizing)
   O2 + Protocatechuate -> 4-Carboxy-2-hydroxymuconate semialdehyde  (cytosol)

6. 2-Hydroxy-2-hydropyrone-4,6-dicarboxylate lyase (decyclizing)
   4-Carboxy-2-hydroxymuconate semialdehyde -> 2-Hydroxy-2-hydropyrone-4,6-dicarboxylate  (cytosol)

7. Protocatechuate:oxygen 3,4-oxidoreductase (decyclizing)
   O2 + Protocatechuate -> 3-Carboxy-cis,cis-muconate  (cytosol)

8. 4-hydroxybenzoate,NADPH:oxygen oxidoreductase (1-hydroxylating,
   NADPH + O2 + H+ + 4hbz -> H2O + NADP + CO2 + Quinol  (cytosol)

9. rxn03898
   NADPH + O2 + H+ + Benzoate -> NADP + cis-1,2-dihydroxybenzoate  (cytosol)

10. cis-1,2-dihydroxycyclohexa-3,5-diene-1-carboxylate:NAD+
   NAD + cis-1,2-dihydroxybenzoate -> NADH + CO2 + H+ + Catechol  (cytosol)

11. Protocatechuate carboxy-lyase
   Protocatechuate <-> CO2 + Catechol  (cytosol)

12. 3-oxoadipate:NAD+ oxidoreductase
   NADH + H+ + Maleylacetate -> NAD + 3-Oxoadipate  (cytosol)

Subsystem: Benzoate degradation